# Carbapenem biosynthesis - Corynebacterium pseudotuberculosis I19
KEGG pathway cpx00332
Organism: Corynebacterium pseudotuberculosis I19 (Prokaryotes > Bacteria > Actinomycetota > Corynebacterium)
The steps and any description are KEGG's general ones. This genome's genes are matched to them by orthology.
Class: Metabolism > Biosynthesis of other secondary metabolites

Carbapenems are broad-spectrum beta-lactam antibiotics, which are often considered as the antibiotics of last resort. A naturally occurring carbapenem, thienamycin, was first discovered in Streptomyces cattleya. This diagram shows how a simple carbapenem, carbapenem-3-carboxylate, is synthesized from malonyl-CoA and pyrroline-5-carboxylate. For structurally complex carbapenems, such as thienamycin, olivanic acid, epi-thienamycin and carbapenems of the OA-6129 group, uncertainty remains about the mechanism and timing for the inversion of the C-5 carbapenam bridgehead, the desaturation of the C-2/C-3 bond and the attachment of the C-2 and C-6 side chains.

## Reactions
L-Glutamate => L-Glutamyl 5-phosphate. ATP + L-Glutamate <=> ADP + L-Glutamyl 5-phosphate (R00239, EC 2.7.2.11). Catalysed by glutamate 5-kinase: CPI19_03545.
L-Glutamyl 5-phosphate => L-Glutamate 5-semialdehyde. L-Glutamate 5-semialdehyde + Orthophosphate + NADP+ <=> L-Glutamyl 5-phosphate + NADPH + H+ (R03313, EC 1.2.1.41). Catalysed by glutamate-5-semialdehyde dehydrogenase: CPI19_03565.
